Monobactam biosynthesis in an organism or community that the file does not name
Subsystem of model_bp1 (SystemsBioinformatics/pub-data), a genome-scale metabolic model of an organism or community that the file does not name. It holds 4 reactions and 7 genes.

1. R00529 (ATP+Sulfate<=>Diphosphate+Adenylylsulfate) (006344)
   Sulfate + ATP <-> Adenylyl sulfate + Diphosphate  (C 00001)
   Genes: BP0970A

2. R10147 (L-Aspartate4-semialdehyde+Pyruvate<=>(2S,4S)-4-Hydroxy-2,3,4,5-tetrahydrodipicolinate+H2O) (010377)
   Pyruvate + L-Aspartate 4-semialdehyde <-> H2O + (2S,4S)-4-Hydroxy-2,3,4,5-tetrahydrodipicolinate  (C 00001)
   Genes: BP0644 or BP3687 or BP2654 or BP1570

3. R04364 (2,3,4,5-Tetrahydrodipicolinate+Acetyl-CoA+H2O<=>N-Acetyl-L-2-amino-6-oxopimelate+CoA) (009989)
   Acetyl-CoA + 2,3,4,5-Tetrahydrodipicolinate + H2O <-> CoA + N-Acetyl-L-2-amino-6-oxopimelate  (C 00001)
   Genes: BP0092

4. R00480 (ATP+L-Aspartate<=>ADP+4-Phospho-L-aspartate) (007122)
   L-Aspartate + ATP <-> ADP + 4-Phospho-L-aspartate  (C 00001)
   Genes: BP1913

Genes: BP0970A, BP0644, BP3687, BP2654, BP1570, BP0092, BP1913